One subsystem of Lactobacillus pontis DSM 8475 (Tjmoutinho/Lactobacillus), a genome-scale metabolic model of Limosilactobacillus pontis DSM 8475: 3 reactions and 7 genes.
The model file names no subsystems; reactions are grouped by the subsystem or pathway that their identifiers have in BiGG, VMH, KEGG or MetaCyc, so a group may be only a fragment of its pathway.

1. 4-hydroxy-5-phenyltetrahydro-1,3-oxazin-2-one:NAD+ oxidoreductase, EC 1.1.1.1
   NAD + 4-Hydroxy-5-phenyltetrahydro-1,3-oxazin-2-one <=> NADH + H+ + 5-Phenyl-1,3-oxazinane-2,4-dione  (cytosol)
   Genes: 1423794_._3_._peg_._1097 or 1423794_._3_._peg_._304 or 1423794_._3_._peg_._311 or 1423794_._3_._peg_._45 or 1423794_._3_._peg_._46 or 1423794_._3_._peg_._538 or 1423794_._3_._peg_._589

2. alcophosphamide:NAD+ oxidoreductase, EC 1.1.1.1
   NADH + H+ + Aldophosphamide <=> NAD + Alcophosphamide  (cytosol)
   Genes: 1423794_._3_._peg_._1097 or 1423794_._3_._peg_._304 or 1423794_._3_._peg_._311 or 1423794_._3_._peg_._45 or 1423794_._3_._peg_._46 or 1423794_._3_._peg_._538 or 1423794_._3_._peg_._589

3. 2-phenyl-1,3-propanediol monocarbamate:NAD+ oxidoreductase, EC 1.1.1.1
   NAD + 2-Phenyl-1,3-propanediol monocarbamate <=> NADH + H+ + 3-Carbamoyl-2-phenylpropionaldehyde  (cytosol)
   Genes: 1423794_._3_._peg_._1097 or 1423794_._3_._peg_._304 or 1423794_._3_._peg_._311 or 1423794_._3_._peg_._45 or 1423794_._3_._peg_._46 or 1423794_._3_._peg_._538 or 1423794_._3_._peg_._589

Subsystem: Drug metabolism - cytochrome P450